Valine, leucine and isoleucine degradation in an organism or community that the file does not name
Subsystem of Flavobacterium_sp_A33_bc77_testmultiplegenomes (TheMEMOLab/SalmonMicrobialGenomeAtlas_SMGA), a genome-scale metabolic model of an organism or community that the file does not name. It holds 18 reactions and 15 genes.
The model file names no subsystems; reactions are grouped by the subsystem or pathway that their identifiers have in BiGG, VMH, KEGG or MetaCyc, so a group may be only a fragment of its pathway.

reaction | equation | compartment | EC | gene rule | PMID
R_rxn00602: Methylmalonyl CoA CoA carbonylmutase | Succinyl-CoA => mmcoa_R | cytosol | 5.4.99.2 | Flavobacterium_sp._A33_bc77__testmultiplegenomes.RAST.CDS.1745 or Flavobacterium_sp._A33_bc77__testmultiplegenomes.RAST.CDS.3594 or Flavobacterium_sp._A33_bc77__testmultiplegenomes.RAST.CDS.1746 | -
R_rxn00676: acetyl CoA propanoyl CoA 2 C acetyltransferase | Acetyl-CoA + Propanoyl-CoA <=> CoA + 2-Methyl-3-acetoacetyl-CoA | cytosol | 2.3.1.16, 2.3.1.9 | Flavobacterium_sp._A33_bc77__testmultiplegenomes.RAST.CDS.369 or Flavobacterium_sp._A33_bc77__testmultiplegenomes.RAST.CDS.3760 | -
R_rxn02933: 2S 3S 3 hydroxy 2 methylbutanoyl CoA NAD plus oxidoreductase | NAD+ + (S)-3-Hydroxy-2-methylbutyryl-CoA <=> H+ + NADH + 2-Methyl-3-acetoacetyl-CoA | cytosol | 1.1.1.178, 1.1.1.35 | Flavobacterium_sp._A33_bc77__testmultiplegenomes.RAST.CDS.1138 or Flavobacterium_sp._A33_bc77__testmultiplegenomes.RAST.CDS.1111 | -
R_rxn00804: L leucine NAD plus oxidoreductase deaminating | H2O + NAD+ + L-Leucine <=> H+ + Ammonium + NADH + 4-Methyl-2-oxopentanoate | cytosol | 1.4.1.9 | Flavobacterium_sp._A33_bc77__testmultiplegenomes.RAST.CDS.3692 | -
R_rxn00806: L Leucine 2 oxoglutarate aminotransferase | 2-Oxoglutarate + L-Leucine <=> L-Glutamate + 4-Methyl-2-oxopentanoate | cytosol | 2.6.1.42, 2.6.1.6, 2.6.1.67 | Flavobacterium_sp._A33_bc77__testmultiplegenomes.RAST.CDS.3744 | -
R_rxn07432: R07601 | H+ + Thiamine diphosphate + 4-Methyl-2-oxopentanoate => CO2 + 3-Methyl-1-hydroxybutyl-TPP | cytosol | 1.2.4.4 | Flavobacterium_sp._A33_bc77__testmultiplegenomes.RAST.CDS.816 and Flavobacterium_sp._A33_bc77__testmultiplegenomes.RAST.CDS.816 | -
R_rxn00903: L Valine 2 oxoglutarate aminotransferase | 2-Oxoglutarate + L-Valine <=> L-Glutamate + 3-Methyl-2-oxobutanoate | cytosol | 2.6.1.42, 2.6.1.6 | Flavobacterium_sp._A33_bc77__testmultiplegenomes.RAST.CDS.3744 | -
R_rxn01045: L Valine NAD plus oxidoreductasedeaminating | H2O + NAD+ + L-Valine <=> H+ + Ammonium + NADH + 3-Methyl-2-oxobutanoate | cytosol | 1.4.1.-, 1.4.1.23, 1.4.1.9 | Flavobacterium_sp._A33_bc77__testmultiplegenomes.RAST.CDS.3692 | -
R_rxn07430: R07599 | H+ + Thiamine diphosphate + 3-Methyl-2-oxobutanoate => CO2 + 2m1hptpp | cytosol | 1.2.4.4 | Flavobacterium_sp._A33_bc77__testmultiplegenomes.RAST.CDS.816 and Flavobacterium_sp._A33_bc77__testmultiplegenomes.RAST.CDS.816 | -
R_rxn07431: R07600 | Lipoamide + 2m1hptpp <=> Thiamine diphosphate + S-(2-Methylpropanoyl)-dihydrolipoamide | cytosol | 1.2.4.4 | Flavobacterium_sp._A33_bc77__testmultiplegenomes.RAST.CDS.816 and Flavobacterium_sp._A33_bc77__testmultiplegenomes.RAST.CDS.816 | -
R_rxn01925: 2 methylpropanoyl CoA enzyme N6 dihydrolipoyllysine S 2 methylpropanoyltransferase | Dihydrolipoamide + Isobutyryl-CoA <=> CoA + S-(2-Methylpropanoyl)-dihydrolipoamide | cytosol | 2.3.1.168 | Flavobacterium_sp._A33_bc77__testmultiplegenomes.RAST.CDS.1580 | -
R_rxn07434: R07603 | H+ + Thiamine diphosphate + (S)-3-Methyl-2-oxopentanoate => CO2 + 2m1hbtpp | cytosol | 1.2.4.4 | Flavobacterium_sp._A33_bc77__testmultiplegenomes.RAST.CDS.816 and Flavobacterium_sp._A33_bc77__testmultiplegenomes.RAST.CDS.816 | -
R_rxn01575: L Isoleucine 2 oxoglutarate aminotransferase | 2-Oxoglutarate + L-Isoleucine <=> L-Glutamate + (S)-3-Methyl-2-oxopentanoate | cytosol | 2.6.1.42 | Flavobacterium_sp._A33_bc77__testmultiplegenomes.RAST.CDS.3744 | -
R_rxn01355: Propanoyl CoA carbon dioxide ligase ADP forming | ATP + Bicarbonate + Propanoyl-CoA => H+ + ADP + Phosphate + mmcoa_S | cytosol | 6.4.1.3 | Flavobacterium_sp._A33_bc77__testmultiplegenomes.RAST.CDS.3644 | -
R_rxn01504: S 3 Hydroxy 3 methylglutaryl CoA hydro lyase trans 3 methylglutaconyl CoA forming | Hydroxymethylglutaryl CoA <=> H2O + 3-Methylglutaconyl-CoA | cytosol | 4.2.1.18 | Flavobacterium_sp._A33_bc77__testmultiplegenomes.RAST.CDS.2269 | -
R_rxn02889: 3 Methylcrotonoyl CoA carbon dioxide ligase ADP forming | ATP + Bicarbonate + 3-Methylbut-2-enoyl-CoA => H+ + ADP + Phosphate + 3-Methylglutaconyl-CoA | cytosol | 6.4.1.4 | Flavobacterium_sp._A33_bc77__testmultiplegenomes.RAST.CDS.1336 | -
R_rxn02934: 2S 3S 3 Hydroxy 2 methylbutanoyl CoA hydro liase | (S)-3-Hydroxy-2-methylbutyryl-CoA <=> H2O + Trans-2-Methylbut-2-enoyl-CoA | cytosol | 4.2.1.17 | Flavobacterium_sp._A33_bc77__testmultiplegenomes.RAST.CDS.2605 | -
R_rxn02949: S 3 Hydroxyisobutyryl CoA hydro lyase | H2O + 2-Methylprop-2-enoyl-CoA <=> (S)-3-Hydroxyisobutyryl-CoA | cytosol | 4.2.1.17 | Flavobacterium_sp._A33_bc77__testmultiplegenomes.RAST.CDS.2605 | -

Genes: Flavobacterium_sp._A33_bc77__testmultiplegenomes.RAST.CDS.1745, Flavobacterium_sp._A33_bc77__testmultiplegenomes.RAST.CDS.3594, Flavobacterium_sp._A33_bc77__testmultiplegenomes.RAST.CDS.1746, Flavobacterium_sp._A33_bc77__testmultiplegenomes.RAST.CDS.369, Flavobacterium_sp._A33_bc77__testmultiplegenomes.RAST.CDS.3760, Flavobacterium_sp._A33_bc77__testmultiplegenomes.RAST.CDS.3692, Flavobacterium_sp._A33_bc77__testmultiplegenomes.RAST.CDS.3744, Flavobacterium_sp._A33_bc77__testmultiplegenomes.RAST.CDS.3644, Flavobacterium_sp._A33_bc77__testmultiplegenomes.RAST.CDS.2269, Flavobacterium_sp._A33_bc77__testmultiplegenomes.RAST.CDS.1580, Flavobacterium_sp._A33_bc77__testmultiplegenomes.RAST.CDS.1336, Flavobacterium_sp._A33_bc77__testmultiplegenomes.RAST.CDS.1138, Flavobacterium_sp._A33_bc77__testmultiplegenomes.RAST.CDS.1111, Flavobacterium_sp._A33_bc77__testmultiplegenomes.RAST.CDS.2605, Flavobacterium_sp._A33_bc77__testmultiplegenomes.RAST.CDS.816